Propanoate metabolism in Psychroflexus torquis ATCC 700755
Subsystem of KBase model GCF_000153485.2, a genome-scale metabolic model of Psychroflexus torquis ATCC 700755. It holds 3 reactions and 1 gene.
The model file names no subsystems; reactions are grouped by the subsystem or pathway that their identifiers have in BiGG, VMH, KEGG or MetaCyc, so a group may be only a fragment of its pathway.

1. ATP:propanoate adenylyltransferase, EC 6.2.1.1, 6.2.1.17
   PPi + Propionyladenylate => ATP + Propionate  (cytosol)
   Genes: P700755_RS15310

2. Propanoate:CoA ligase (ADP-forming), EC 6.2.1.13
   ATP + CoA + Propionate <=> ADP + Phosphate + Propionyl-CoA  (cytosol)
   Genes: P700755_RS15310

3. Propionyladenylate:CoA propionyltransferase, EC 6.2.1.1, 6.2.1.17
   CoA + Propionyladenylate => AMP + H+ + Propionyl-CoA  (cytosol)
   Genes: P700755_RS15310